acetylene degradation in an organism or community that the file does not name
Subsystem of myb71 (jotech/gapseq), a genome-scale metabolic model of an organism or community that the file does not name. It holds 23 reactions and 10 genes.

- ATP + Acetate <-> ADP + Acetylphosphate in the cytosol. ATP:acetate phosphotransferase (EC 2.7.2.1), encoded by MYb71_2_648.
- Phosphate + Acetyl-CoA <-> CoA + Acetylphosphate in the cytosol. acetyl-CoA:phosphate acetyltransferase (EC 2.3.1.8), encoded by MYb71_2_1379 or MYb71_2_699.
- NAD + Ethanol <-> H+ + NADH + Acetaldehyde in the cytosol. Ethanol:NAD+ oxidoreductase (EC 1.1.1.1), encoded by MYb71_1_142 or MYb71_1_210.
- NAD + CoA + Acetaldehyde <-> H+ + NADH + Acetyl-CoA in the cytosol. acetaldehyde:NAD+ oxidoreductase (CoA-acetylating) (EC 1.2.1.10), no gene assigned.
- NAD + Glycerol <-> H+ + NADH + D-Glyceraldehyde in the cytosol. Glycerol:NAD+ oxidoreductase (EC 1.1.1.1), encoded by MYb71_1_142 or MYb71_1_1519 or MYb71_1_210 or MYb71_1_2144 or MYb71_2_1725 or MYb71_2_1805 or MYb71_3_164.
- NAD + CoA + Butanal <-> H+ + NADH + Butyryl-CoA in the cytosol. butanal:NAD+ oxidoreductase (CoA-acylating) (EC 1.2.1.10), no gene assigned.
- ATP + Propionate <-> ADP + Propionyl phosphate in the cytosol. ATP:propanoate phosphotransferase (EC 2.7.2.15, 2.7.2.1), encoded by MYb71_2_648.
- NAD + Retinol <-> H+ + NADH + Retinal in the cytosol. Retinol:NAD+ oxidoreductase (EC 1.1.1.1), encoded by MYb71_1_142 or MYb71_1_210.
- NADH + Mevaldate -> NAD + Mevalonic acid in the cytosol. (R)-Mevalonate:NAD+ oxidoreductase (EC 1.1.1.1), encoded by MYb71_1_142 or MYb71_1_210.
- H+ + NADH + Propanal <-> NAD + Optal in the cytosol. Propane-1,3-diol:NAD+ 1-oxidoreductase (EC 1.1.1.1), encoded by MYb71_1_142 or MYb71_1_210.
- NAD + 2-phenylethanol <-> H+ + NADH + alpha-Tolualdehyde in the cytosol. Phenylethylalcohol:NAD+ oxidoreductase (EC 1.1.1.1), encoded by MYb71_1_142 or MYb71_1_210.
- NAD + Tyrosol <-> H+ + NADH + 4-Hydroxyphenylacetaldehyde in the cytosol. 4-Hydroxyphenylethanol:NAD+ oxidoreductase (EC 1.1.1.1), encoded by MYb71_1_142 or MYb71_1_210.
- NAD + 5beta-Cholestane-3alpha,7alpha,26-triol <-> H+ + NADH + 3alpha,7alpha-Dihydroxy-5beta-cholestan-26-al in the cytosol. rxn03282 (EC 1.1.1.1), encoded by MYb71_1_142 or MYb71_1_210.
- NAD + 3,4-Dihydroxyphenylethyleneglycol <-> H+ + NADH + 3,4-Dihydroxymandelaldehyde in the cytosol. 3,4-Dihydroxyphenylethyleneglycol:NAD+ oxidoreductase (EC 1.1.1.1), encoded by MYb71_1_142 or MYb71_1_210.
- NAD + Isoamyl alcohol <-> H+ + NADH + 3-Methylbutanal in the cytosol. 3-Methylbutanol:NAD(P) oxidoreductase (EC 1.1.1.1), encoded by MYb71_1_142 or MYb71_1_210.
- NAD + 1-Naphthalenemethanol <-> H+ + NADH + 1-Naphthaldehyde in the cytosol. 1-hydroxymethylnaphthalene:NAD+ oxidoreductase (EC 1.1.1.1), encoded by MYb71_1_142 or MYb71_1_210.
- NAD + (2-Naphthyl)methanol <-> H+ + NADH + 2-Naphthaldehyde in the cytosol. (2-naphthyl)methanol:NAD+ oxidoreductase (EC 1.1.1.1), encoded by MYb71_1_142 or MYb71_1_210.
- H+ + NADH + Chloral hydrate -> H2O + NAD + Trichloroethanol in the cytosol. Trichloroethanol:NAD+ oxidoreductase (EC 1.1.1.1), encoded by MYb71_1_142 or MYb71_1_210.
- H+ + NADH + Aldophosphamide <-> NAD + Alcophosphamide in the cytosol. alcophosphamide:NAD+ oxidoreductase (EC 1.1.1.1), encoded by MYb71_1_142 or MYb71_1_210.
- NAD + 2-Phenyl-1,3-propanediol monocarbamate <-> H+ + NADH + 3-Carbamoyl-2-phenylpropionaldehyde in the cytosol. 2-phenyl-1,3-propanediol monocarbamate:NAD+ oxidoreductase (EC 1.1.1.1), encoded by MYb71_1_142 or MYb71_1_210.
- NAD + 4-Hydroxy-5-phenyltetrahydro-1,3-oxazin-2-one <-> H+ + NADH + 5-Phenyl-1,3-oxazinane-2,4-dione in the cytosol. 4-hydroxy-5-phenyltetrahydro-1,3-oxazin-2-one:NAD+ oxidoreductase (EC 1.1.1.1), encoded by MYb71_1_142 or MYb71_1_210.
- NAD + trans-3-Chloro-2-propene-1-ol <-> H+ + NADH + 3-Chloroallyl aldehyde in the cytosol. trans-3-Chloro-2-propene-1-ol:NAD+ oxidoreductase (EC 1.1.1.1), encoded by MYb71_1_142 or MYb71_1_210.
- NAD + cis-3-Chloro-2-propene-1-ol <-> H+ + NADH + cis-3-Chloroallyl aldehyde in the cytosol. cis-3-Chloro-2-propene-1-ol:NAD+ oxidoreductase (EC 1.1.1.1), encoded by MYb71_1_142 or MYb71_1_210.

Genes: MYb71_2_1379, MYb71_2_699, MYb71_2_648, MYb71_1_142, MYb71_1_210, MYb71_1_1519, MYb71_1_2144, MYb71_2_1725, MYb71_2_1805, MYb71_3_164